bin10.mdl (vicru93/Community-scale-metabolic-modelling-in-AD): Valine, leucine and isoleucine biosynthesis
Organism: an organism or community that the file does not name
3 reactions.
The model file names no subsystems; reactions are grouped by the subsystem or pathway that their identifiers have in BiGG, VMH, KEGG or MetaCyc, so a group may be only a fragment of its pathway.

reaction | equation | compartment | EC | gene rule | PMID
rxn01208_c0: 2-Oxo-4-methyl-3-carboxypentanoate decarboxylation | H+ + 2-isopropyl-3-oxosuccinate -> CO2 + 4MOP | cytosol | - | - | -
rxn00902_c0: acetyl-CoA:3-methyl-2-oxobutanoate C-acetyltransferase (thioester-hydrolysing, carboxymethyl-forming) | 3-Methyl-2-oxobutanoate + H2O + Acetyl-CoA -> 2-Isopropylmalate + CoA + H+ | cytosol | 4.1.3.12, 2.3.3.13 | - | -
rxn01573_c0: L-Isoleucine:NAD+ oxidoreductase(deaminating) | NADH + NH3 + H+ + 3MOP -> H2O + NAD + L-Isoleucine | cytosol | 1.4.1.9 | - | -